Cardiolipin Biosynthesis CL(14:1(11Z)/16:1(11Z)/14:1(9Z)/16:1(11Z)) (SMP0009203, PW010061)

Organism: Saccharomyces cerevisiae
Category: Metabolic

Summary
The biosynthesis of cardiolipin (CL) begins in the endoplasmic reticulum. Glycerone phosphate interacts with an NADPH resulting in the release of NADP and glycerol 3-phosphate. Glycerol 3-phosphate reacts with glycerol-3-phosphate O-acyltransferase resulting in the release of 1-acyl-sn-glycerol 3-phosphate (lysophosphatidic acid or LysoPA). The resulting compound reacts with an acyl-CoA via lysophosphatidate acyltransferase, resulting in the release of a phosphatidic acid (PA or 1,2-diacyl-sn-glycerol 3-phosphate). Phosphatidic acid is transported to the mitochondrial outer membrane. Once in, it gets transported into the mitochondrial inner membrane. The phosphatidic acid reacts with cytidine triphosphate through a phosphatidate cytidyltransferase resulting in the release of a CDP-diacylglycerol (CDP-DG). The resulting compound reacts with a glycerol 3-phosphate through a CDP-diacylglycerol-glycerol-3-phosphate 3-phosphatidyltransferase resulting in the release of cytidine monophosphate and phosphatidylglycerophosphate (PGP). PGP reacts with phosphatidylglycerophosphatase GEP4 resulting in the release of phosphatidylglycerol (PG). PG reacts with a CDP-DG through a cardiolipin synthase resulting in the release of CL and cytidine monophosphate. Cardiolipin remodelling begins with the removal of an acyl chain to form 1-monolysocardiolipin (1-MLCL) via the lipase Cld1p. This is followed by the enzyme Taz1p transferring an acyl chain from a phospholipid (e.g. phosphatidylcholine) to reform cardiolipin.

Steps
1. Hydrogen Ion + Glycerone phosphate + NADPH => NADP + Glycerol 3-phosphate
2. (2E)-Hexadecenoyl-CoA + Glycerol 3-phosphate => Coenzyme A + 1-palmitoylglycerol 3-phosphate; catalysed by Glycerol-3-phosphate O-acyltransferase (GPT2, SCT1)
3. Palmityl-CoA + 1-palmitoylglycerol 3-phosphate => Coenzyme A + PA(14:1(11Z)/16:1(11Z)); catalysed by oleoyl-CoA: lysophosphatidate acyltransferase (LOA1, ALE1, TGL4, SLC1, TGL5)
4. Transport: PA(14:1(11Z)/16:1(11Z)) [Endoplasmic Reticulum] => PA(14:1(11Z)/16:1(11Z)) [Mitochondrial Outer Membrane]; transporter: ERMES COMPLEX (MMM1, MDM12, MDM10, MDM34)
5. Transport: PA(14:1(11Z)/16:1(11Z)) [Mitochondrial Outer Membrane] => PA(14:1(11Z)/16:1(11Z)) [Inner Membrane]; transporter: Ups1/Mdm35p heterodimer (UPS1, MDM35)
6. Cytidine triphosphate + Hydrogen Ion + PA(14:1(11Z)/16:1(11Z)) => CDP-DG(14:1(11Z)/16:1(11Z)) + Pyrophosphate; catalysed by Phosphatidate cytidylyltransferase (CDS1, TAM41); EC 2.7.7.41
7. CDP-DG(14:1(11Z)/16:1(11Z)) + Glycerol 3-phosphate => Cytidine monophosphate + Hydrogen Ion + PGP(14:1(11Z)/16:1(11Z)); catalysed by CDP-diacylglycerol--glycerol-3-phosphate 3-phosphatidyltransferase (PGS1); EC 2.7.8.5
8. Water + PGP(14:1(11Z)/16:1(11Z)) => PG(14:1(11Z)/16:1(11Z)) + Phosphate; catalysed by Phosphatidylglycerophosphatase GEP4, mitochondrial (GEP4); EC 3.1.3.27
9. PG(14:1(11Z)/16:1(11Z)) + CDP-DG(14:1(9Z)/16:1(11Z)) => Cytidine monophosphate + CL(14:1(11Z)/16:1(11Z)/14:1(9Z)/16:1(11Z)) + Hydrogen Ion; catalysed by Cardiolipin synthase (CMP-forming) (CRD1); EC 2.7.8.41
10. CL(14:1(11Z)/16:1(11Z)/14:1(9Z)/16:1(11Z)) => CL(14:1(11Z)/16:1(11Z)/14:1(9Z)/16:1(11Z)) (the change is not specified)
11. CL(14:1(11Z)/16:1(11Z)/14:1(9Z)/16:1(11Z)) => 1-MLCL(0:0/16:0/16:0/16:0); catalysed by lipase Cldp1 (CENPK1137D_3078)
12. 1-MLCL(0:0/16:0/16:0/16:0) => 2-MLCL(16:0/16:0/16:0/0:0)
13. 2-MLCL(16:0/16:0/16:0/0:0) => 2-MLCL(16:0/16:0/16:0/0:0) (the change is not specified)
14. 2-MLCL(16:0/16:0/16:0/0:0) => CL(14:1(11Z)/16:1(11Z)/14:1(9Z)/16:1(11Z)); catalysed by transacylase Taz1p (CENPK1137D_1833)

Proteins
Glycerol-3-phosphate O-acyltransferase 2 (GPT2, P36148); Glycerol-3-phosphate O-acyltransferase 1 (SCT1, P32784); acyl-CoA:lyso-phospholipid acyltransferase (ALE1, Q08548); Probable 1-acyl-sn-glycerol-3-phosphate acyltransferase (SLC1, P33333); Lipase 4 (TGL4, P36165); Lysophosphatidic acid:oleoyl-CoA acyltransferase 1 (LOA1, Q06508); Lipase 5 (TGL5, Q12043); CDP-diacylglycerol--glycerol-3-phosphate 3-phosphatidyltransferase (PGS1, P25578); Phosphatidate cytidylyltransferase, mitochondrial (TAM41, P53230); Phosphatidylglycerophosphatase GEP4, mitochondrial (GEP4, P38812); Protein UPS1, mitochondrial (UPS1, Q05776); Mitochondrial distribution and morphology protein 34 (MDM34, P53083); Phosphatidate cytidylyltransferase (CDS1, P38221); Mitochondrial distribution and morphology protein 35 (MDM35, O60200); Maintenance of mitochondrial morphology protein 1 (MMM1, P41800); Mitochondrial distribution and morphology protein 10 (MDM10, P18409); Mitochondrial distribution and morphology protein 12 (MDM12, Q92328); Cardiolipin synthase (CMP-forming) (CRD1, Q07560); lipase Cldp1 (CENPK1137D_3078, N1P9W4); transacylase Taz1p (CENPK1137D_1833, N1NWI7)

Metabolites
(2E)-Hexadecenoyl-CoA; 1-MLCL(0:0/16:0/16:0/16:0); 1-palmitoylglycerol 3-phosphate; 2-MLCL(16:0/16:0/16:0/0:0); CDP-DG(14:1(11Z)/16:1(11Z)); CDP-DG(14:1(9Z)/16:1(11Z)); CL(14:1(11Z)/16:1(11Z)/14:1(9Z)/16:1(11Z)); Coenzyme A; Cytidine monophosphate; Cytidine triphosphate; Glycerol 3-phosphate; Glycerone phosphate; Hydrogen Ion; NADP; NADPH; PA(14:1(11Z)/16:1(11Z)); PG(14:1(11Z)/16:1(11Z)); PGP(14:1(11Z)/16:1(11Z)); Palmityl-CoA; Phosphate; Pyrophosphate; Water